v4.1.2 (Halion1/dFBA-Y.lipo): Steroid biosynthesis
Organism: Yarrowia lipolytica
25 reactions and 19 genes.

1. acyl-CoA:sterol acyltransferase (oleoyl-CoA:ergosterol), ER membrane (y000127), EC 2.3.1.26
   oleoyl-CoA + ergosterol <-> CoA + ergosteryl oleate  (endoplasmic reticulum membrane)
   Genes: YALI0F06578g
   Evidence: PMID 10672016
   Note: Reaction included due to orthology and bidirectional BLAST with S. cerevisiae gene, added by getModelFromHomology

2. acyl-CoA:sterol acyltransferase (palmitoleoyl-CoA:ergosterol), ER membrane (y000132), EC 2.3.1.26
   palmitoleoyl-CoA + ergosterol <-> CoA + ergosteryl palmitoleate  (endoplasmic reticulum membrane)
   Genes: YALI0F06578g
   Evidence: PMID 10672016
   Note: Reaction included due to orthology and bidirectional BLAST with S. cerevisiae gene, added by getModelFromHomology

3. C-s24 sterol reductase (y000244), EC 1.3.1.71
   ergosta-5,7,22,24(28)-tetraen-3beta-ol + H+ + NADPH -> ergosterol + NADP(+)  (endoplasmic reticulum)
   Genes: YALI0D19206g
   KEGG R05641
   Note: Reaction included due to orthology and bidirectional BLAST with S. cerevisiae gene, added by getModelFromHomology

4. lanosterol synthase (y000698), EC 5.4.99.7
   (S)-2,3-epoxysqualene -> lanosterol  (cytoplasm)
   Genes: YALI0F04378g
   KEGG R03199
   Note: Reaction included due to bidirectional BLAST with S. cerevisiae gene, added by getModelFromHomology

5. cytochrome P450 lanosterol 14-alpha-demethylase (NADP) (y000317), EC 1.14.13.70, 1.6.2.4
   2 H+ + lanosterol + 3 NADPH + 3 oxygen -> 4,4-dimethyl-5alpha-cholesta-8,14,24-trien-3beta-ol + formate + 4 H2O + 3 NADP(+)  (cytoplasm)
   Genes: YALI0B05126g and YALI0D04422g
   Evidence: PMID 10622712
   KEGG R05640
   Note: Reaction included due to bidirectional BLAST with S. cerevisiae gene, added by getModelFromHomology

6. C-14 sterol reductase (y000231), EC 1.3.1.70
   4,4-dimethyl-5alpha-cholesta-8,14,24-trien-3beta-ol + H+ + NADPH -> 14-demethyllanosterol + NADP(+)  (cytoplasm)
   Genes: YALI0B23298g
   KEGG R05639
   Note: Reaction included due to orthology and bidirectional BLAST with S. cerevisiae gene, added by getModelFromHomology

7. C-4 sterol methyl oxidase (4,4-dimethylzymosterol) (y000241), EC 1.14.13.72
   14-demethyllanosterol + 3 H+ + 3 NADPH + 3 oxygen -> 4beta-methylzymosterol-4alpha-carboxylic acid + 4 H2O + 3 NADP(+)  (cytoplasm)
   Genes: YALI0F11297g
   KEGG R07509
   Note: Reaction included due to bidirectional BLAST with S. cerevisiae gene, added by getModelFromHomology

8. C-3 sterol dehydrogenase (4-methylzymosterol) (y000235), EC 1.1.1.170
   4beta-methylzymosterol-4alpha-carboxylic acid + NAD -> 3-dehydro-4-methylzymosterol + CO2 + H+ + NADH  (cytoplasm)
   Genes: YALI0C22165g
   Note: Reaction included due to orthology and bidirectional BLAST with S. cerevisiae gene, added by getModelFromHomology

9. C-3 sterol keto reductase (4-methylzymosterol) (y000236), EC 1.1.1.270
   3-dehydro-4-methylzymosterol + H+ + NADPH -> 4alpha-methylzymosterol + NADP(+)  (cytoplasm)
   Genes: YALI0B17644g
   KEGG R07495
   Note: Reaction included due to orthology and bidirectional BLAST with S. cerevisiae gene, added by getModelFromHomology

10. C-4 methyl sterol oxidase (y000238), EC 1.14.13.72
   4alpha-methylzymosterol + H+ + NADPH + oxygen -> H2O + NADP(+) + zymosterol intermediate 1a  (cytoplasm)
   Genes: YALI0F11297g
   Note: Reaction included due to bidirectional BLAST with S. cerevisiae gene, added by getModelFromHomology

11. C-3 sterol dehydrogenase (y000234), EC 1.1.1.170
   NADP(+) + zymosterol intermediate 1c -> CO2 + H+ + NADPH + zymosterol intermediate 2  (cytoplasm)
   Genes: YALI0C22165g
   Evidence: PMID 22194828
   Note: Reaction included due to orthology and bidirectional BLAST with S. cerevisiae gene, added by getModelFromHomology

12. C-3 sterol keto reductase (zymosterol) (y000237), EC 1.1.1.270
   H+ + NADPH + zymosterol intermediate 2 -> NADP(+) + zymosterol  (cytoplasm)
   Genes: YALI0B17644g
   Note: Reaction included due to orthology and bidirectional BLAST with S. cerevisiae gene, added by getModelFromHomology

13. S-adenosyl-methionine delta-24-sterol-c-methyltransferase (y000986), EC 2.1.1.41
   S-adenosyl-L-methionine + zymosterol -> fecosterol + H+ + S-adenosyl-L-homocysteine  (cytoplasm)
   Genes: YALI0F08701g
   KEGG R04427
   Note: Reaction included due to orthology and bidirectional BLAST with S. cerevisiae gene, added by getModelFromHomology

14. C-8 sterol isomerase (y000243), EC 5.-.-.-
   fecosterol -> episterol  (cytoplasm)
   Genes: YALI0B17204g or YALI0E32065g
   KEGG R07497
   Note: Reaction included due to orthology and bidirectional BLAST with S. cerevisiae gene, added by getModelFromHomology

15. C-5 sterol desaturase (y000242), EC 1.14.19.20
   episterol + H+ + NADPH + oxygen -> ergosta-5,7,24(28)-trien-3beta-ol + 2 H2O + NADP(+)  (cytoplasm)
   Genes: YALI0D20878g
   Note: Reaction included due to orthology and bidirectional BLAST with S. cerevisiae gene, added by getModelFromHomology

16. C-22 sterol desaturase (NADP) (y000233), EC 1.14.19.41
   ergosta-5,7,24(28)-trien-3beta-ol + H+ + NADPH + oxygen -> ergosta-5,7,22,24(28)-tetraen-3beta-ol + 2 H2O + NADP(+)  (cytoplasm)
   Genes: YALI0A18062g
   Note: Reaction included due to orthology and bidirectional BLAST with S. cerevisiae gene, added by getModelFromHomology

17. C-4 methyl sterol oxidase (y000239), EC 1.14.13.72
   H+ + NADPH + oxygen + zymosterol intermediate 1a -> 2 H2O + NADP(+) + zymosterol intermediate 1b  (cytoplasm)
   Genes: YALI0F11297g
   Note: Reaction included due to bidirectional BLAST with S. cerevisiae gene, added by getModelFromHomology

18. C-4 methyl sterol oxidase (y000240), EC 1.14.13.72
   H+ + NADPH + oxygen + zymosterol intermediate 1b -> H2O + NADP(+) + zymosterol intermediate 1c  (cytoplasm)
   Genes: YALI0F11297g
   Evidence: PMID 22194828
   Note: Reaction included due to bidirectional BLAST with S. cerevisiae gene, added by getModelFromHomology

19. squalene epoxidase (NAD) (y001010), EC 1.14.14.17
   H+ + NADH + oxygen + squalene -> (S)-2,3-epoxysqualene + H2O + NAD  (endoplasmic reticulum)
   Genes: YALI0E15730g
   Evidence: PMID 10622712
   Note: Reaction included due to orthology and bidirectional BLAST with S. cerevisiae gene, added by getModelFromHomology

20. squalene epoxidase (NADP) (y001011), EC 1.14.14.17
   H+ + NADPH + oxygen + squalene -> (S)-2,3-epoxysqualene + H2O + NADP(+)  (endoplasmic reticulum)
   Genes: YALI0E15730g
   Evidence: PMID 10622712
   KEGG R02874
   Note: Reaction included due to orthology and bidirectional BLAST with S. cerevisiae gene, added by getModelFromHomology

21. squalene synthase (y001012), EC 2.5.1.21
   2 farnesyl diphosphate + H+ + NADPH -> 2 diphosphate + NADP(+) + squalene  (cytoplasm)
   Genes: YALI0A10076g
   KEGG R06223
   Note: Reaction included due to orthology and bidirectional BLAST with S. cerevisiae gene, added by getModelFromHomology

22. ergosteryl ester hydrolase (16:1), lipid particle (y003252), EC 3.1.1.13
   ergosteryl palmitoleate + H2O -> ergosterol + H+ + palmitoleate  (lipid particle)
   Genes: YALI0E00528g or YALI0E32035g
   Evidence: PMID 16835446, 14640980
   Note: Reaction included due to orthology and bidirectional BLAST with S. cerevisiae gene, added by getModelFromHomology

23. ergosteryl ester hydrolase (18:1), lipid particle (y003253), EC 3.1.1.13
   H2O + ergosteryl oleate -> ergosterol + H+ + oleate  (lipid particle)
   Genes: YALI0E00528g or YALI0E32035g
   Evidence: PMID 16835446, 14640980
   Note: Reaction included due to orthology and bidirectional BLAST with S. cerevisiae gene, added by getModelFromHomology

24. PC phospholipase A2, lipid particle (y103316), EC 3.1.1.3
   H2O + phosphatidylcholine -> H+ + fatty acid + 1-acylglycerophosphocholine  (lipid particle)
   Genes: YALI0F10010g
   Evidence: PMID 22345606
   Note: Reaction included due to bidirectional BLAST with S. cerevisiae gene, collapsed lipid metabolism

25. PE phospholipase A2, lipid particle (y103324), EC 3.1.1.3
   H2O + phosphatidylethanolamine -> H+ + fatty acid + 1-acylglycerophosphoethanolamine  (lipid particle)
   Genes: YALI0F10010g
   Evidence: PMID 22345606
   Note: Reaction included due to bidirectional BLAST with S. cerevisiae gene, collapsed lipid metabolism

Genes: YALI0F06578g, YALI0B23298g, YALI0A18062g, YALI0C22165g, YALI0B17644g, YALI0F11297g, YALI0D20878g, YALI0B17204g, YALI0E32065g, YALI0D19206g, YALI0B05126g, YALI0D04422g, YALI0F04378g, YALI0F08701g, YALI0E15730g, YALI0A10076g, YALI0E00528g, YALI0E32035g, YALI0F10010g